P2_G7 (Mvgnu/glyclact): Starch and sucrose metabolism
Organism: an organism or community that the file does not name
10 reactions and 10 genes.
The model file names no subsystems; reactions are grouped by the subsystem or pathway that their identifiers have in BiGG, VMH, KEGG or MetaCyc, so a group may be only a fragment of its pathway.

reaction | equation | compartment | EC | gene rule | PMID
6PHBG_2 | Cellobiose 6 phosphate C12H21O14P + H2O → D-Glucose 6-phosphate + D-Glucose + 2 H+ | cytosol | - | DPBBEEMP_02170 or DPBBEEMP_03973 | -
FFSD1r: Beta-fructofuranosidase | H2O + Alpha,alpha'-Trehalose 6-phosphate ⇌ D-Fructose + D-Glucose 6-phosphate | cytosol | - | DPBBEEMP_02759 | -
MAL6PG: Maltose 6  phosphate glucosidase | H2O + Maltose 6'-phosphate ⇌ D-Glucose 6-phosphate + D-Glucose | cytosol | 3.2.1.122 | DPBBEEMP_03419 | -
BGLA: Beta-glucosidase | Cellobiose + H2O ⇌ 2 D-Glucose | cytosol | 3.2.1.21, 3.2.1.74 | DPBBEEMP_02326 or DPBBEEMP_02737 | -
MAK: RXN-12960 | ATP + Maltose ⇌ ADP + H+ + Alpha-maltose 1-phosphate | cytosol | - | DPBBEEMP_00664 | -
MALTT: Maltosyltransferase  4 units specific | 2 Alpha-maltose 1-phosphate → Glycogen 4 units linear glucan + 2 Phosphate | cytosol | - | - | -
GLCP3: Glycogen phosphorylase  4 units | Glycogen 4 units linear glucan + 4 Phosphate → 4 D-Glucose 1-phosphate | cytosol | - | - | -
MALT: Alpha glucosidase | H2O + Maltose → 2 D-Glucose | cytosol | 3.2.1.20 | DPBBEEMP_02412 | -
MPL: Maltose phosphorylase | Maltose + Phosphate → Beta D Glucose 1 phosphate + D-Glucose | cytosol | 2.4.1.8 | DPBBEEMP_00671 | -
PEPA: MNXR86162 | Maltose + Phosphate → H2O + Maltose 6'-phosphate | cytosol | - | DPBBEEMP_00965 | -